One subsystem of AGORA2 Ruminococcaceae nov ERR1022483, a genome-scale metabolic model of Ruminococcaceae nov ERR1022483, version 2.01: 13 reactions and 17 genes.

1. Carbamoyl-Phosphate Synthase (Glutamine-Hydrolysing), EC 6.3.5.5
   2 ATP + L-glutamine + Water + Bicarbonate => 2 ADP + Carbamoyl phosphate + L-glutamate + 2 proton + hydrogenphosphate  (cytosol)
   Genes: ERR1022483.contigs.RAST.CDS.546 and ERR1022483.contigs.RAST.CDS.545

2. aspartate carbamoyltransferase, EC 2.1.3.2
   L-aspartate + Carbamoyl phosphate => N-Carbamoyl-L-aspartate + proton + hydrogenphosphate  (cytosol)
   Genes: ERR1022483.contigs.RAST.CDS.1630

3. Dihydroorotase, EC 3.5.2.3
   (S)-dihydroorotate + Water <=> N-Carbamoyl-L-aspartate + proton  (cytosol)
   Genes: ERR1022483.contigs.RAST.CDS.1904

4. CTP Synthase (Glutamine), EC 6.3.4.2
   ATP + L-glutamine + Water + UTP => ADP + CTP + L-glutamate + 2 proton + hydrogenphosphate  (cytosol)
   Genes: ERR1022483.contigs.RAST.CDS.547

5. dihydoorotic acid dehydrogenase (quinone8), EC 1.3.5.2
   (S)-dihydroorotate + Ubiquinone-8 => Orotate + Ubiquinol-8  (cytosol)
   Genes: ERR1022483.contigs.RAST.CDS.1419 and ERR1022483.contigs.RAST.CDS.1420

6. Orotidine-5-phosphate pyrophosphate phosphoribosyltransferase, EC 2.4.2.10
   Orotate + 5-Phospho-alpha-D-ribose 1-diphosphate => Orotidine 5-phosphate + Diphosphate  (cytosol)
   Genes: ERR1022483.contigs.RAST.CDS.2496

7. Orotidine-5-Phosphate Decarboxylase, EC 4.1.1.23
   proton + Orotidine 5-phosphate => Carbon dioxide + UMP  (cytosol)
   Genes: ERR1022483.contigs.RAST.CDS.1905

8. dihydroorotic acid (menaquinone-8), EC 1.3.5.2
   (S)-dihydroorotate + Menaquinone 8 => Menaquinol 8 + Orotate  (cytosol)
   Genes: ERR1022483.contigs.RAST.CDS.1420 and ERR1022483.contigs.RAST.CDS.1419

9. thymidine kinase GTPThymidine, EC 2.7.1.21
   GTP + Thymidine => dTMP + GDP + proton  (cytosol)

10. Uridine Kinase (ATP:Uridine), EC 2.7.1.213, 2.7.1.48
   ATP + Uridine => ADP + proton + UMP  (cytosol)
   Genes: ERR1022483.contigs.RAST.CDS.873

11. uridine kinase (GTP:Uridine), EC 2.7.1.48
   GTP + Uridine => GDP + proton + UMP  (cytosol)
   Genes: ERR1022483.contigs.RAST.CDS.873

12. uridine kinase (ITP:Uridine), EC 2.7.1.48
   ITP(3-) + Uridine => proton + IDP(3-) + UMP  (cytosol)
   Genes: ERR1022483.contigs.RAST.CDS.873

13. yUMP synthetase, EC 4.2.1.70
   alpha-D-Ribose 5-phosphate + uracil <=> Water + Pseudouridine 5-phosphate  (cytosol)
   Genes: (ERR1022483.contigs.RAST.CDS.332 and ERR1022483.contigs.RAST.CDS.1564) or (ERR1022483.contigs.RAST.CDS.206 and unknown genes and ERR1022483.contigs.RAST.CDS.1541 and (ERR1022483.contigs.RAST.CDS.1730 or ERR1022483.contigs.RAST.CDS.393 or ERR1022483.contigs.RAST.CDS.2148))

Subsystem: Pyrimidine synthesis